Arginine and proline metabolism in Mesorhizobium ciceri biovar biserrulae WSM1271
Subsystem of KBase model GCF_000185905.1, a genome-scale metabolic model of Mesorhizobium ciceri biovar biserrulae WSM1271. It holds 28 reactions and 44 genes.
The model file names no subsystems; reactions are grouped by the subsystem or pathway that their identifiers have in BiGG, VMH, KEGG or MetaCyc, so a group may be only a fragment of its pathway.

reaction | equation | compartment | EC | gene rule | PMID
rxn02360_c0: trans-4-Hydroxy-L-proline 2-epimerase | trans-4-Hydroxy-L-proline ⇌ cis-4-Hydroxy-D-proline | cytosol | 5.1.1.8 | Mesci_1233 | -
rxn02944_c0: N2-succinyl-L-ornithine:2-oxoglutarate 5-aminotransferase | 2-Oxoglutarate + N2-Succinyl-L-ornithine ⇌ L-Glutamate + N-Succinyl-L-glutamate 5-semialdehyde | cytosol | 2.6.1.13, 2.6.1.81 | Mesci_3346 | -
rxn00179_c0: ATP:L-glutamate 5-phosphotransferase | ATP + L-Glutamate ⇌ ADP + L-Glutamyl 5-phosphate | cytosol | 2.7.2.11 | Mesci_1210 | -
rxn02373_c0: L-glutamate-5-semialdehyde:NADP+ 5-oxidoreductase (phosphorylating) | NADPH + H+ + L-Glutamyl 5-phosphate → NADP + Phosphate + L-Glutamate5-semialdehyde | cytosol | 1.2.1.41 | Mesci_1211 | -
rxn02374_c0: L-glutamate 5-semialdehyde dehydratase (spontaneous) | L-Glutamate5-semialdehyde → H2O + H+ + 1-Pyrroline-5-carboxylate | cytosol | - | - | -
rxn09188_c0: Proline dehydrogenase | FAD + L-Proline ⇌ FADH2 + 1-Pyrroline-5-carboxylate | cytosol | 1.5.99.8 | Mesci_3431 | -
rxn00931_c0: L-Proline:NADP+ 5-oxidoreductase | NADP + L-Proline ⇌ NADPH + 2 H+ + 1-Pyrroline-5-carboxylate | cytosol | 1.5.1.2 | Mesci_2392 | -
rxn00929_c0: L-Proline:NAD+ 5-oxidoreductase | NAD + L-Proline ⇌ NADH + 2 H+ + 1-Pyrroline-5-carboxylate | cytosol | 1.5.1.2 | Mesci_2392 | -
rxn00467_c0: L-Ornithine:2-oxo-acid aminotransferase | 2-Oxoglutarate + Ornithine ⇌ L-Glutamate + L-Glutamate5-semialdehyde | cytosol | 2.6.1.13 | Mesci_3346 | -
rxn00192_c0: Acetyl-CoA:L-glutamate N-acetyltransferase | Acetyl-CoA + L-Glutamate → CoA + H+ + N-Acetyl-L-glutamate | cytosol | 2.3.1.1 | Mesci_1595 | -
rxn01636_c0: N2-Acetyl-L-ornithine:L-glutamate N-acetyltransferase | L-Glutamate + N-Acetylornithine ⇌ Ornithine + N-Acetyl-L-glutamate | cytosol | 2.3.1.35 | Mesci_1595 | -
rxn00471_c0: L-ornithine ammonia-lyase (cyclizing; L-proline-forming) | Ornithine → NH3 + L-Proline | cytosol | 4.3.1.12 | Mesci_1736 and Mesci_2506 and Mesci_5621 and Mesci_2494 | -
rxn00469_c0: N2-Acetyl-L-ornithine amidohydrolase | H2O + N-Acetylornithine ⇌ Acetate + Ornithine | cytosol | 3.5.1.14, 3.5.1.16 | Mesci_5240 and Mesci_3415 and Mesci_2635 | -
rxn01019_c0: Carbamoyl-phosphate:L-ornithine carbamoyltransferase | Ornithine + Carbamoylphosphate → Phosphate + H+ + Citrulline | cytosol | 2.1.3.3 | Mesci_5986 | -
rxn00470_c0: L-ornithine carboxy-lyase (putrescine-forming) | Ornithine + H+ → CO2 + Putrescine | cytosol | 4.1.1.17 | - | -
rxn01917_c0: ATP:N-acetyl-L-glutamate 5-phosphotransferase | ATP + N-Acetyl-L-glutamate ⇌ ADP + n-acetylglutamyl-phosphate | cytosol | 2.7.2.8 | Mesci_0621 and Mesci_0919 | -
rxn02465_c0: N-acetyl-L-glutamate-5-semialdehyde:NADP+ 5-oxidoreductase (phosphrylating) | NADPH + H+ + n-acetylglutamyl-phosphate → NADP + Phosphate + 2-Acetamido-5-oxopentanoate | cytosol | 1.2.1.38 | Mesci_4441 | -
rxn01637_c0: N2-Acetyl-L-ornithine:2-oxoglutarate aminotransferase | 2-Oxoglutarate + N-Acetylornithine ⇌ L-Glutamate + 2-Acetamido-5-oxopentanoate | cytosol | 2.6.1.11 | Mesci_3346 and Mesci_5987 | -
rxn00183_c0: L-Glutamate 5-semialdehyde:NAD+ oxidoreductase | H2O + NAD + L-Glutamate5-semialdehyde → NADH + L-Glutamate + 2 H+ | cytosol | 1.2.1.88, 1.5.1.12 | Mesci_3431 | -
rxn01635_c0: 1-Pyrroline-4-hydroxy-2-carboxylate aminohydrolase (decyclizing) | NH3 + 2,5-Dioxopentanoate → H2O + H+ + 1-Pyrroline-4-hydroxy-2-carboxylate | cytosol | 3.5.4.22 | Mesci_1231 | -
rxn02275_c0: 4-Guanidinobutanamide amidohydrolase | H2O + 4-Guanidinobutanamide → NH3 + 4-Guanidinobutanoate | cytosol | 3.5.1.4 | Mesci_1603 | -
rxn00394_c0: L-Arginine amidinohydrolase | H2O + L-Arginine → Ornithine + Urea | cytosol | 3.5.3.1 | Mesci_5620 and Mesci_0477 | -
rxn02359_c0: trans-4-Hydroxy-L-proline:(acceptor) oxidoreductase | FAD + trans-4-Hydroxy-L-proline ⇌ FADH2 + 3-Hydroxy-L-1-pyrroline-5-carboxylate | cytosol | 1.5.-.- | Mesci_3431 | -
rxn00858_c0: Agmatine amidinohydrolase | H2O + Agmatine → Urea + Putrescine | cytosol | 3.5.3.11 | Mesci_4440 | -
rxn01459_c0: 4-Aminobutyraldehyde:NAD+ oxidoreductase | H2O + NADP + 4-Aminobutanal → NADPH + 2 H+ + GABA | cytosol | 1.2.1.3 | Mesci_5685 and Mesci_1840 and Mesci_6250 and Mesci_2611 and Mesci_2633 and Mesci_0701 and Mesci_6276 and Mesci_6218 and Mesci_5394 and Mesci_1079 and Mesci_5763 and Mesci_1190 and Mesci_2729 and Mesci_0690 | -
rxn01851_c0: 4-aminobutanal:NAD+ 1-oxidoreductase | H2O + NAD + 4-Aminobutanal → NADH + 2 H+ + GABA | cytosol | 1.2.1.-, 1.2.1.19, 1.2.1.3 | (Mesci_5685 and Mesci_6250 and Mesci_1840 and Mesci_2611 and Mesci_2633 and Mesci_0701 and Mesci_6276 and Mesci_6218 and Mesci_5394 and Mesci_1079 and Mesci_5763 and Mesci_2729 and Mesci_1190 and Mesci_0690) or Mesci_0148 | -
rxn00002_c0: Urea-1-carboxylate amidohydrolase | H2O + 3 H+ + Allophanate → 2 CO2 + 2 NH3 | cytosol | 3.5.1.54 | Mesci_5406 and Mesci_6232 and Mesci_6231 and Mesci_5405 | -
rxn01029_c0: Agmatine iminohydrolase | H2O + Agmatine → NH3 + N-Carbamoylputrescine | cytosol | 3.5.3.12 | Mesci_4769 | -

Genes: Mesci_1233, Mesci_3346, Mesci_1210, Mesci_1595, Mesci_1231, Mesci_1736, Mesci_2506, Mesci_5621, Mesci_2494, Mesci_3431, Mesci_5987, Mesci_1603, Mesci_0621, Mesci_0919, Mesci_5620, Mesci_0477, Mesci_2392, Mesci_5240, Mesci_3415, Mesci_2635, Mesci_4440, Mesci_5685, Mesci_1840, Mesci_6250, Mesci_2611, Mesci_2633, Mesci_0701, Mesci_6276, Mesci_6218, Mesci_5394, Mesci_1079, Mesci_5763, Mesci_1190, Mesci_2729, Mesci_0690, Mesci_0148, Mesci_1211, Mesci_4441, Mesci_5406, Mesci_6232, Mesci_6231, Mesci_5405, Mesci_4769, Mesci_5986